AGORA2 Escherichia coli DEC11C: Transport, periplasmatic (part 6 of 6)
Organism: Escherichia coli DEC11C
1146 reactions.

- SCH 57871 [extracellular space] ⇌ SCH 57871 [periplasm]. SCH 57871 diffusion extracellular to periplasm, no gene assigned.
- selenite [extracellular space] ⇌ selenite [periplasm]. selenite diffusion extracellular to periplasm, no gene assigned.
- selenate [extracellular space] ⇌ selenate [periplasm]. selenate diffusion extracellular to periplasm, no gene assigned.
- D-serine [extracellular space] ⇌ D-serine [periplasm]. D-serine diffusion extracellular to periplasm, no gene assigned.
- H+ [periplasm] + D-serine [periplasm] ⇌ H+ [cytosol] + D-serine [cytosol]. d_Serine transport via proton symport, periplasmatic, no gene assigned.
- L-serine [extracellular space] ⇌ L-serine [periplasm]. L-serine diffusion extracellular to periplasm, no gene assigned.
- H+ [periplasm] + L-serine [periplasm] → H+ [cytosol] + L-serine [cytosol]. Major Facilitator (Mfs) Tcdb:2.A.18.8.1, periplasmatic, no gene assigned.
- L-serine [periplasm] ⇌ L-serine [cytosol]. Major Facilitator (Mfs) Tcdb:2.A.1.44.1, periplasmatic, no gene assigned.
- Nw 1689 Acyl Glucuronide [extracellular space] ⇌ Nw 1689 Acyl Glucuronide [periplasm]. Nw 1689 Acyl Glucuronide diffusion extracellular to periplasm, no gene assigned.
- H+ [periplasm] + Nw 1689 Acyl Glucuronide [periplasm] → H+ [cytosol] + Nw 1689 Acyl Glucuronide [cytosol]. Glucuronate transport in via proton symport Nw 1689 Acyl Glucuronide, periplasmatic, no gene assigned.
- Nw 1689 (N-Dealkylated Safinamide) [cytosol] → Nw 1689 (N-Dealkylated Safinamide) [periplasm]. beta-glucuronidase reaction product export Nw 1689 (N-Dealkylated Safinamide), periplasmatic, no gene assigned.
- Nw 1689 (N-Dealkylated Safinamide) [extracellular space] ⇌ Nw 1689 (N-Dealkylated Safinamide) [periplasm]. Nw 1689 (N-Dealkylated Safinamide) diffusion extracellular to periplasm, no gene assigned.
- Sulfathiazole Glucuronide [extracellular space] ⇌ Sulfathiazole Glucuronide [periplasm]. Sulfathiazole Glucuronide diffusion extracellular to periplasm, no gene assigned.
- H+ [periplasm] + Sulfathiazole Glucuronide [periplasm] → H+ [cytosol] + Sulfathiazole Glucuronide [cytosol]. Glucuronate transport in via proton symport Sulfathiazole Glucuronide, periplasmatic, no gene assigned.
- Sulfathiazole [cytosol] → Sulfathiazole [periplasm]. beta-glucuronidase reaction product export Sulfathiazole, periplasmatic, no gene assigned.
- Sulfathiazole [extracellular space] ⇌ Sulfathiazole [periplasm]. Sulfathiazole diffusion extracellular to periplasm, no gene assigned.
- Siroheme [extracellular space] ⇌ Siroheme [periplasm]. Siroheme diffusion extracellular to periplasm, no gene assigned.
- ATP [cytosol] + H2O [cytosol] + Siroheme [periplasm] → ADP [cytosol] + H+ [cytosol] + phosphate [cytosol] + Siroheme [cytosol]. Siroheme transport via ABC system, periplasmatic, no gene assigned.
- simvastatin-acyl-glucuronide [extracellular space] ⇌ simvastatin-acyl-glucuronide [periplasm]. simvastatin-acyl-glucuronide diffusion extracellular to periplasm, no gene assigned.
- H+ [periplasm] + simvastatin-acyl-glucuronide [periplasm] → H+ [cytosol] + simvastatin-acyl-glucuronide [cytosol]. Glucuronate transport in via proton symport simvastatin-acyl-glucuronide, periplasmatic, no gene assigned.
- 2-Sulfamoylacetylphenol Glucuronide [extracellular space] ⇌ 2-Sulfamoylacetylphenol Glucuronide [periplasm]. 2-Sulfamoylacetylphenol Glucuronide diffusion extracellular to periplasm, no gene assigned.
- H+ [periplasm] + 2-Sulfamoylacetylphenol Glucuronide [periplasm] → H+ [cytosol] + 2-Sulfamoylacetylphenol Glucuronide [cytosol]. Glucuronate transport in via proton symport 2-Sulfamoylacetylphenol Glucuronide, periplasmatic, no gene assigned.
- 2-Sulfamoylacetylphenol [cytosol] → 2-Sulfamoylacetylphenol [periplasm]. beta-glucuronidase reaction product export 2-Sulfamoylacetylphenol, periplasmatic, no gene assigned.
- 2-Sulfamoylacetylphenol [extracellular space] ⇌ 2-Sulfamoylacetylphenol [periplasm]. 2-Sulfamoylacetylphenol diffusion extracellular to periplasm, no gene assigned.
- simvastatin dihydroxy acid form [cytosol] → simvastatin dihydroxy acid form [periplasm]. beta-glucuronidase reaction product export simvastatin dihydroxy acid form, periplasmatic, no gene assigned.
- simvastatin dihydroxy acid form [extracellular space] ⇌ simvastatin dihydroxy acid form [periplasm]. simvastatin dihydroxy acid form diffusion extracellular to periplasm, no gene assigned.
- SN38 glucuronide [extracellular space] ⇌ SN38 glucuronide [periplasm]. SN38 glucuronide diffusion extracellular to periplasm, no gene assigned.
- H+ [periplasm] + SN38 glucuronide [periplasm] → H+ [cytosol] + SN38 glucuronide [cytosol]. Glucuronate transport in via proton symport SN38 glucuronide, periplasmatic, no gene assigned.
- SN-38 [cytosol] → SN-38 [periplasm]. beta-glucuronidase reaction product export SN-38 (active metabolite of irinotecan), periplasmatic, no gene assigned.
- SN-38 [extracellular space] ⇌ SN-38 [periplasm]. SN-38 diffusion extracellular to periplasm, no gene assigned.
- sulfate [extracellular space] ⇌ sulfate [periplasm]. sulfate diffusion extracellular to periplasm, no gene assigned.
- H+ [periplasm] + sulfate [periplasm] ⇌ H+ [cytosol] + sulfate [cytosol]. sulfate transport in via proton symport, periplasmatic, no gene assigned.
- ATP [cytosol] + H2O [cytosol] + sulfate [periplasm] → ADP [cytosol] + H+ [cytosol] + phosphate [cytosol] + sulfate [cytosol]. sulfate transport via ABC system, periplasmatic (EC 3.6.3.25), no gene assigned.
- Spermidine [extracellular space] ⇌ Spermidine [periplasm]. Spermidine diffusion extracellular to periplasm, no gene assigned.
- ATP [cytosol] + H2O [cytosol] + Spermidine [periplasm] → ADP [cytosol] + H+ [cytosol] + phosphate [cytosol] + Spermidine [cytosol]. spermidine transport via ABC system, periplasmatic (EC 3.6.3.31), no gene assigned.
- Sulfinpyrazone Glucuronide [extracellular space] ⇌ Sulfinpyrazone Glucuronide [periplasm]. Sulfinpyrazone Glucuronide diffusion extracellular to periplasm, no gene assigned.
- H+ [periplasm] + Sulfinpyrazone Glucuronide [periplasm] → H+ [cytosol] + Sulfinpyrazone Glucuronide [cytosol]. Glucuronate transport in via proton symport Sulfinpyrazone Glucuronide, periplasmatic, no gene assigned.
- Sulfinpyrazone Sulfone Glucuronide [extracellular space] ⇌ Sulfinpyrazone Sulfone Glucuronide [periplasm]. Sulfinpyrazone Sulfone Glucuronide diffusion extracellular to periplasm, no gene assigned.
- H+ [periplasm] + Sulfinpyrazone Sulfone Glucuronide [periplasm] → H+ [cytosol] + Sulfinpyrazone Sulfone Glucuronide [cytosol]. Glucuronate transport in via proton symport Sulfinpyrazone Sulfone Glucuronide, periplasmatic, no gene assigned.
- Sulfinpyrazone Sulfone [cytosol] → Sulfinpyrazone Sulfone [periplasm]. beta-glucuronidase reaction product export Sulfinpyrazone Sulfone, periplasmatic, no gene assigned.
- Sulfinpyrazone Sulfone [extracellular space] ⇌ Sulfinpyrazone Sulfone [periplasm]. Sulfinpyrazone Sulfone diffusion extracellular to periplasm, no gene assigned.
- Sulfinpyrazone [cytosol] → Sulfinpyrazone [periplasm]. beta-glucuronidase reaction product export Sulfinpyrazone, periplasmatic, no gene assigned.
- Sulfinpyrazone [extracellular space] ⇌ Sulfinpyrazone [periplasm]. Sulfinpyrazone diffusion extracellular to periplasm, no gene assigned.
- Sitagliptin M3 (Ether Glucuronide Conjugate Of A Hydroxylated Derivative) [extracellular space] ⇌ Sitagliptin M3 (Ether Glucuronide Conjugate Of A Hydroxylated Derivative) [periplasm]. Sitagliptin M3 (Ether Glucuronide Conjugate Of A Hydroxylated Derivative) diffusion extracellular to periplasm, no gene assigned.
- H+ [periplasm] + Sitagliptin M3 (Ether Glucuronide Conjugate Of A Hydroxylated Derivative) [periplasm] → H+ [cytosol] + Sitagliptin M3 (Ether Glucuronide Conjugate Of A Hydroxylated Derivative) [cytosol]. Glucuronate transport in via proton symport Sitagliptin M3 (Ether Glucuronide Conjugate Of A Hydroxylated Derivative), periplasm... <Preview truncated at 128 characters>, no gene assigned.
- Sitagliptin M4 (N-Carbomyl Glucuronide Conjugate) [extracellular space] ⇌ Sitagliptin M4 (N-Carbomyl Glucuronide Conjugate) [periplasm]. Sitagliptin M4 (N-Carbomyl Glucuronide Conjugate) diffusion extracellular to periplasm, no gene assigned.
- H+ [periplasm] + Sitagliptin M4 (N-Carbomyl Glucuronide Conjugate) [periplasm] → H+ [cytosol] + Sitagliptin M4 (N-Carbomyl Glucuronide Conjugate) [cytosol]. Glucuronate transport in via proton symport Sitagliptin M4 (N-Carbomyl Glucuronide Conjugate), periplasmatic, no gene assigned.
- Sitagliptin [cytosol] → Sitagliptin [periplasm]. beta-glucuronidase reaction product export Sitagliptin, periplasmatic, no gene assigned.
- Sitagliptin [extracellular space] ⇌ Sitagliptin [periplasm]. Sitagliptin diffusion extracellular to periplasm, no gene assigned.
- Stachyose [extracellular space] ⇌ Stachyose [periplasm]. Stachyose diffusion extracellular to periplasm, no gene assigned.
- ATP [cytosol] + H2O [cytosol] + Stachyose [periplasm] → ADP [cytosol] + H+ [cytosol] + phosphate [cytosol] + Stachyose [cytosol]. stachyose transport via ABC system (import), periplasmatic, no gene assigned.
- Sucrose [extracellular space] ⇌ Sucrose [periplasm]. Sucrose diffusion extracellular to periplasm, no gene assigned.
- Phosphoenolpyruvate [cytosol] + Sucrose [periplasm] → Pyruvate [cytosol] + Sucrose 6-phosphate [cytosol]. sucrose transport via PEP:Pyr PTS, periplasmatic, no gene assigned.
- sulfoacetate [extracellular space] ⇌ sulfoacetate [periplasm]. sulfoacetate diffusion extracellular to periplasm, no gene assigned.
- ATP [cytosol] + H2O [cytosol] + sulfoacetate [periplasm] → ADP [cytosol] + H+ [cytosol] + phosphate [cytosol] + sulfoacetate [cytosol]. sulfoacetate transport via ABC system, periplasmatic, no gene assigned.
- S-4-Hydroxywarfarin Glucuronate [extracellular space] ⇌ S-4-Hydroxywarfarin Glucuronate [periplasm]. S-4-Hydroxywarfarin Glucuronate diffusion extracellular to periplasm, no gene assigned.
- S-4-Hydroxywarfarin Glucuronate [periplasm] + H+ [periplasm] → S-4-Hydroxywarfarin Glucuronate [cytosol] + H+ [cytosol]. Glucuronate transport in via proton symport S-4-Hydroxywarfarin Glucuronate, periplasmatic, no gene assigned.
- S-4-Hydroxywarfarin [cytosol] → S-4-Hydroxywarfarin [periplasm]. beta-glucuronidase reaction product export S-4-Hydroxywarfarin, periplasmatic, no gene assigned.
- S-4-Hydroxywarfarin [extracellular space] ⇌ S-4-Hydroxywarfarin [periplasm]. S-4-Hydroxywarfarin diffusion extracellular to periplasm, no gene assigned.
- S-6-Hydroxywarfarin Glucuronate [extracellular space] ⇌ S-6-Hydroxywarfarin Glucuronate [periplasm]. S-6-Hydroxywarfarin Glucuronate diffusion extracellular to periplasm, no gene assigned.
- S-6-Hydroxywarfarin Glucuronate [periplasm] + H+ [periplasm] → S-6-Hydroxywarfarin Glucuronate [cytosol] + H+ [cytosol]. Glucuronate transport in via proton symport S-6-Hydroxywarfarin Glucuronate, periplasmatic, no gene assigned.
- S-6-Hydroxywarfarin [cytosol] → S-6-Hydroxywarfarin [periplasm]. beta-glucuronidase reaction product export S-6-Hydroxywarfarin, periplasmatic, no gene assigned.
- S-6-Hydroxywarfarin [extracellular space] ⇌ S-6-Hydroxywarfarin [periplasm]. S-6-Hydroxywarfarin diffusion extracellular to periplasm, no gene assigned.
- D-Tagaturonate [extracellular space] ⇌ D-Tagaturonate [periplasm]. D-Tagaturonate diffusion extracellular to periplasm, no gene assigned.
- ATP [cytosol] + H2O [cytosol] + D-Tagaturonate [periplasm] → ADP [cytosol] + H+ [cytosol] + phosphate [cytosol] + D-Tagaturonate [cytosol]. D-Tagaturonate transport via ABC system, periplasmatic, no gene assigned.
- N-(2-Methyl-3-Chlorophenyl)-Anthranilic Acid [extracellular space] ⇌ N-(2-Methyl-3-Chlorophenyl)-Anthranilic Acid [periplasm]. N-(2-Methyl-3-Chlorophenyl)-Anthranilic Acid diffusion extracellular to periplasm, no gene assigned.
- H+ [periplasm] + N-(2-Methyl-3-Chlorophenyl)-Anthranilic Acid [periplasm] → H+ [cytosol] + N-(2-Methyl-3-Chlorophenyl)-Anthranilic Acid [cytosol]. Glucuronate transport in via proton symport N-(2-Methyl-3-Chlorophenyl)-Anthranilic Acid, periplasmatic, no gene assigned.
- Taurine [extracellular space] ⇌ Taurine [periplasm]. Taurine diffusion extracellular to periplasm, no gene assigned.
- ATP [cytosol] + H2O [cytosol] + Taurine [periplasm] → ADP [cytosol] + H+ [cytosol] + phosphate [cytosol] + Taurine [cytosol]. taurine transport via ABC system, periplasmatic (EC 3.6.3.36), no gene assigned.
- taurocholate [extracellular space] ⇌ taurocholate [periplasm]. Taurocholate diffusion extracellular to periplasm, no gene assigned.
- taurochenodeoxycholate [extracellular space] ⇌ taurochenodeoxycholate [periplasm]. taurochenodeoxycholate diffusion extracellular to periplasm, no gene assigned.
- Taurodeoxycholic acid [extracellular space] ⇌ Taurodeoxycholic acid [periplasm]. Taurodeoxycholic acid diffusion extracellular to periplasm, no gene assigned.
- Troglitazone Glucuronide [extracellular space] ⇌ Troglitazone Glucuronide [periplasm]. Troglitazone Glucuronide diffusion extracellular to periplasm, no gene assigned.
- H+ [periplasm] + Troglitazone Glucuronide [periplasm] → H+ [cytosol] + Troglitazone Glucuronide [cytosol]. Glucuronate transport in via proton symport Troglitazone Glucuronide, periplasmatic, no gene assigned.
- Troglitazone [cytosol] → Troglitazone [periplasm]. beta-glucuronidase reaction product export Troglitazone, periplasmatic, no gene assigned.
- Troglitazone [extracellular space] ⇌ Troglitazone [periplasm]. Troglitazone diffusion extracellular to periplasm, no gene assigned.
- 5,6,7,8-Tetrahydrofolate [cytosol] → 5,6,7,8-Tetrahydrofolate [periplasm]. Tetrahydrofolate secretion, periplasmatic, no gene assigned.
- 5,6,7,8-Tetrahydrofolate [extracellular space] ⇌ 5,6,7,8-Tetrahydrofolate [periplasm]. 5,6,7,8-Tetrahydrofolate diffusion extracellular to periplasm, no gene assigned.
- Thiamin [extracellular space] ⇌ Thiamin [periplasm]. Thiamin diffusion extracellular to periplasm, no gene assigned.
- ATP [cytosol] + H2O [cytosol] + Thiamin [periplasm] → ADP [cytosol] + H+ [cytosol] + phosphate [cytosol] + Thiamin [cytosol]. thiamine transport via ABC system, periplasmatic, no gene assigned.
- Thiamin [cytosol] → Thiamin [periplasm]. Thiamine export via diffusion, periplasmatic, no gene assigned.
- L-threonine [extracellular space] ⇌ L-threonine [periplasm]. L-threonine diffusion extracellular to periplasm, no gene assigned.
- H+ [periplasm] + L-threonine [periplasm] ⇌ H+ [cytosol] + L-threonine [cytosol]. L-threonine reversible transport via proton symport, periplasmatic, no gene assigned.
- thiomethyl-sulphoxide-conjugate-acetaminophen [cytosol] → thiomethyl-sulphoxide-conjugate-acetaminophen [periplasm]. beta-glucuronidase reaction product export thiomethyl-sulphoxide-conjugate-acetaminophen, periplasmatic, no gene assigned.
- thiomethyl-sulphoxide-conjugate-acetaminophen [extracellular space] ⇌ thiomethyl-sulphoxide-conjugate-acetaminophen [periplasm]. thiomethyl-sulphoxide-conjugate-acetaminophen diffusion extracellular to periplasm, no gene assigned.
- Thymidine [extracellular space] ⇌ Thymidine [periplasm]. Thymidine diffusion extracellular to periplasm, no gene assigned.
- H+ [periplasm] + Thymidine [periplasm] ⇌ H+ [cytosol] + Thymidine [cytosol]. Thymidine Transport in via Proton Symport Reversible, periplasmatic, no gene assigned.
- Sodium [periplasm] + Thymidine [periplasm] → Sodium [cytosol] + Thymidine [cytosol]. Thymidine Transport in via Sodium Symport, periplasmatic, no gene assigned.
- Tolfenamic Acid 1A [cytosol] → Tolfenamic Acid 1A [periplasm]. beta-glucuronidase reaction product export Tolfenamic Acid 1A, periplasmatic, no gene assigned.
- Tolfenamic Acid 1A [extracellular space] ⇌ Tolfenamic Acid 1A [periplasm]. Tolfenamic Acid 1A diffusion extracellular to periplasm, no gene assigned.
- Tolfenamic Acid 1B [cytosol] → Tolfenamic Acid 1B [periplasm]. beta-glucuronidase reaction product export Tolfenamic Acid 1B, periplasmatic, no gene assigned.
- Tolfenamic Acid 1B [extracellular space] ⇌ Tolfenamic Acid 1B [periplasm]. Tolfenamic Acid 1B diffusion extracellular to periplasm, no gene assigned.
- Tolfenamic Acid 1X [cytosol] → Tolfenamic Acid 1X [periplasm]. beta-glucuronidase reaction product export Tolfenamic Acid 1X, periplasmatic, no gene assigned.
- Tolfenamic Acid 1X [extracellular space] ⇌ Tolfenamic Acid 1X [periplasm]. Tolfenamic Acid 1X diffusion extracellular to periplasm, no gene assigned.
- Tolfenamic Acid 2A [cytosol] → Tolfenamic Acid 2A [periplasm]. beta-glucuronidase reaction product export Tolfenamic Acid 2A, periplasmatic, no gene assigned.
- Tolfenamic Acid 2A [extracellular space] ⇌ Tolfenamic Acid 2A [periplasm]. Tolfenamic Acid 2A diffusion extracellular to periplasm, no gene assigned.
- Tolfenamic Acid 2 [cytosol] → Tolfenamic Acid 2 [periplasm]. beta-glucuronidase reaction product export Tolfenamic Acid 2, periplasmatic, no gene assigned.
- Tolfenamic Acid 2 [extracellular space] ⇌ Tolfenamic Acid 2 [periplasm]. Tolfenamic Acid 2 diffusion extracellular to periplasm, no gene assigned.
- Tolfenamic Acid 3 [cytosol] → Tolfenamic Acid 3 [periplasm]. beta-glucuronidase reaction product export Tolfenamic Acid 3, periplasmatic, no gene assigned.
- Tolfenamic Acid 3 [extracellular space] ⇌ Tolfenamic Acid 3 [periplasm]. Tolfenamic Acid 3 diffusion extracellular to periplasm, no gene assigned.
- Tolfenamic Acid 4 [cytosol] → Tolfenamic Acid 4 [periplasm]. beta-glucuronidase reaction product export Tolfenamic Acid 4, periplasmatic, no gene assigned.
- Tolfenamic Acid 4 [extracellular space] ⇌ Tolfenamic Acid 4 [periplasm]. Tolfenamic Acid 4 diffusion extracellular to periplasm, no gene assigned.
- N-(2-Hydroxymethyl-3-Chlorophenyl)-Anthranilic Acid [extracellular space] ⇌ N-(2-Hydroxymethyl-3-Chlorophenyl)-Anthranilic Acid [periplasm]. N-(2-Hydroxymethyl-3-Chlorophenyl)-Anthranilic Acid  diffusion extracellular to periplasm, no gene assigned.
- H+ [periplasm] + N-(2-Hydroxymethyl-3-Chlorophenyl)-Anthranilic Acid [periplasm] → H+ [cytosol] + N-(2-Hydroxymethyl-3-Chlorophenyl)-Anthranilic Acid [cytosol]. Glucuronate transport in via proton symport N-(2-Hydroxymethyl-3-Chlorophenyl)-Anthranilic Acid, periplasmatic, no gene assigned.
- N-(2-Hydroxymethyl-3-Chloro-4-Hydroxyphenyl)-Anthranilic Acid [extracellular space] ⇌ N-(2-Hydroxymethyl-3-Chloro-4-Hydroxyphenyl)-Anthranilic Acid [periplasm]. N-(2-Hydroxymethyl-3-Chloro-4-Hydroxyphenyl)-Anthranilic Acid  diffusion extracellular to periplasm, no gene assigned.
- H+ [periplasm] + N-(2-Hydroxymethyl-3-Chloro-4-Hydroxyphenyl)-Anthranilic Acid [periplasm] → H+ [cytosol] + N-(2-Hydroxymethyl-3-Chloro-4-Hydroxyphenyl)-Anthranilic Acid [cytosol]. Glucuronate transport in via proton symport N-(2-Hydroxymethyl-3-Chloro-4-Hydroxyphenyl)-Anthranilic Acid, periplasmatic, no gene assigned.
- N-(2-Formyl-3-Chlorophenyl) Anthranilic Acid [extracellular space] ⇌ N-(2-Formyl-3-Chlorophenyl) Anthranilic Acid [periplasm]. N-(2-Formyl-3-Chlorophenyl) Anthranilic Acid  diffusion extracellular to periplasm, no gene assigned.
- H+ [periplasm] + N-(2-Formyl-3-Chlorophenyl) Anthranilic Acid [periplasm] → H+ [cytosol] + N-(2-Formyl-3-Chlorophenyl) Anthranilic Acid [cytosol]. Glucuronate transport in via proton symport N-(2-Formyl-3-Chlorophenyl) Anthranilic Acid, periplasmatic, no gene assigned.
- Tolfenamic Acid M4A [extracellular space] ⇌ Tolfenamic Acid M4A [periplasm]. Tolfenamic Acid M4A diffusion extracellular to periplasm, no gene assigned.
- H+ [periplasm] + Tolfenamic Acid M4A [periplasm] → H+ [cytosol] + Tolfenamic Acid M4A [cytosol]. Glucuronate transport in via proton symport Tolfenamic Acid M4A, periplasmatic, no gene assigned.
- N-(2-Methyl-3- Chloro-4-Hydroxyphenyl)-Anthranilic Acid [extracellular space] ⇌ N-(2-Methyl-3- Chloro-4-Hydroxyphenyl)-Anthranilic Acid [periplasm]. N-(2-Methyl-3- Chloro-4-Hydroxyphenyl)-Anthranilic Acid  diffusion extracellular to periplasm, no gene assigned.
- H+ [periplasm] + N-(2-Methyl-3- Chloro-4-Hydroxyphenyl)-Anthranilic Acid [periplasm] → H+ [cytosol] + N-(2-Methyl-3- Chloro-4-Hydroxyphenyl)-Anthranilic Acid [cytosol]. Glucuronate transport in via proton symport N-(2-Methyl-3- Chloro-4-Hydroxyphenyl)-Anthranilic Acid, periplasmatic, no gene assigned.
- Tolfenamic Acid M5A [extracellular space] ⇌ Tolfenamic Acid M5A [periplasm]. Tolfenamic Acid M5A diffusion extracellular to periplasm, no gene assigned.
- H+ [periplasm] + Tolfenamic Acid M5A [periplasm] → H+ [cytosol] + Tolfenamic Acid M5A [cytosol]. Glucuronate transport in via proton symport Tolfenamic Acid M5A, periplasmatic, no gene assigned.
- Tolfenamic Acid M5B [extracellular space] ⇌ Tolfenamic Acid M5B [periplasm]. Tolfenamic Acid M5B diffusion extracellular to periplasm, no gene assigned.
- H+ [periplasm] + Tolfenamic Acid M5B [periplasm] → H+ [cytosol] + Tolfenamic Acid M5B [cytosol]. Glucuronate transport in via proton symport Tolfenamic Acid M5B, periplasmatic, no gene assigned.
- N-(2-Methyl-3-Chloro-5-Hydroxyphenyl)-Anthranilic Acid [extracellular space] ⇌ N-(2-Methyl-3-Chloro-5-Hydroxyphenyl)-Anthranilic Acid [periplasm]. N-(2-Methyl-3-Chloro-5-Hydroxyphenyl)-Anthranilic Acid  diffusion extracellular to periplasm, no gene assigned.
- H+ [periplasm] + N-(2-Methyl-3-Chloro-5-Hydroxyphenyl)-Anthranilic Acid [periplasm] → H+ [cytosol] + N-(2-Methyl-3-Chloro-5-Hydroxyphenyl)-Anthranilic Acid [cytosol]. Glucuronate transport in via proton symport N-(2-Methyl-3-Chloro-5-Hydroxyphenyl)-Anthranilic Acid, periplasmatic, no gene assigned.
- N-(2-Methyl-3-Chloro-5-Hydroxyphenyl)-Anthranilic Acid [cytosol] → N-(2-Methyl-3-Chloro-5-Hydroxyphenyl)-Anthranilic Acid [periplasm]. beta-glucuronidase reaction product export N-(2-Methyl-3-Chloro-5-Hydroxyphenyl)-Anthranilic Acid, periplasmatic, no gene assigned.
- N-(2-Carboxy-3-Chlorophenyl)-Anthranilic Acid [extracellular space] ⇌ N-(2-Carboxy-3-Chlorophenyl)-Anthranilic Acid [periplasm]. N-(2-Carboxy-3-Chlorophenyl)-Anthranilic Acid  diffusion extracellular to periplasm, no gene assigned.
- H+ [periplasm] + N-(2-Carboxy-3-Chlorophenyl)-Anthranilic Acid [periplasm] → H+ [cytosol] + N-(2-Carboxy-3-Chlorophenyl)-Anthranilic Acid [cytosol]. Glucuronate transport in via proton symport N-(2-Carboxy-3-Chlorophenyl)-Anthranilic Acid, periplasmatic, no gene assigned.
- N-(2-Methyl-3-Chloro-4-Metoxyphenyl)-Anthranilic Acid [extracellular space] ⇌ N-(2-Methyl-3-Chloro-4-Metoxyphenyl)-Anthranilic Acid [periplasm]. N-(2-Methyl-3-Chloro-4-Metoxyphenyl)-Anthranilic Acid  diffusion extracellular to periplasm, no gene assigned.
- H+ [periplasm] + N-(2-Methyl-3-Chloro-4-Metoxyphenyl)-Anthranilic Acid [periplasm] → H+ [cytosol] + N-(2-Methyl-3-Chloro-4-Metoxyphenyl)-Anthranilic Acid [cytosol]. Glucuronate transport in via proton symport N-(2-Methyl-3-Chloro-4-Metoxyphenyl)-Anthranilic Acid, periplasmatic, no gene assigned.
- Tolfenamic Acid [cytosol] → Tolfenamic Acid [periplasm]. beta-glucuronidase reaction product export Tolfenamic Acid, periplasmatic, no gene assigned.
- Tolfenamic Acid [extracellular space] ⇌ Tolfenamic Acid [periplasm]. Tolfenamic Acid diffusion extracellular to periplasm, no gene assigned.
- Telmisartan Glucuronide [extracellular space] ⇌ Telmisartan Glucuronide [periplasm]. Telmisartan Glucuronide diffusion extracellular to periplasm, no gene assigned.
- H+ [periplasm] + Telmisartan Glucuronide [periplasm] → H+ [cytosol] + Telmisartan Glucuronide [cytosol]. Glucuronate transport in via proton symport Telmisartan Glucuronide, periplasmatic, no gene assigned.
- Telmisartan [cytosol] → Telmisartan [periplasm]. beta-glucuronidase reaction product export Telmisartan, periplasmatic, no gene assigned.
- Telmisartan [extracellular space] ⇌ Telmisartan [periplasm]. Telmisartan diffusion extracellular to periplasm, no gene assigned.
- thiomethyl-conjugate-acetaminophen [cytosol] → thiomethyl-conjugate-acetaminophen [periplasm]. beta-glucuronidase reaction product export thiomethyl-conjugate-acetaminophen, periplasmatic, no gene assigned.
- thiomethyl-conjugate-acetaminophen [extracellular space] ⇌ thiomethyl-conjugate-acetaminophen [periplasm]. thiomethyl-conjugate-acetaminophen diffusion extracellular to periplasm, no gene assigned.
- Trimethylamine N-oxide [extracellular space] ⇌ Trimethylamine N-oxide [periplasm]. Trimethylamine N-oxide diffusion extracellular to periplasm, no gene assigned.
- trimethylamine [extracellular space] ⇌ trimethylamine [periplasm]. trimethylamine diffusion extracellular to periplasm, no gene assigned.
- Tolcapone N-Acetyl Amino Glucuronide [extracellular space] ⇌ Tolcapone N-Acetyl Amino Glucuronide [periplasm]. Tolcapone N-Acetyl Amino Glucuronide diffusion extracellular to periplasm, no gene assigned.
- H+ [periplasm] + Tolcapone N-Acetyl Amino Glucuronide [periplasm] → H+ [cytosol] + Tolcapone N-Acetyl Amino Glucuronide [cytosol]. Glucuronate transport in via proton symport Tolcapone N-Acetyl Amino Glucuronide, periplasmatic, no gene assigned.
- Tolcapone N-Acetyl Amino Metabolite [cytosol] → Tolcapone N-Acetyl Amino Metabolite [periplasm]. beta-glucuronidase reaction product export Tolcapone N-Acetyl Amino Metabolite, periplasmatic, no gene assigned.
- Tolcapone N-Acetyl Amino Metabolite [extracellular space] ⇌ Tolcapone N-Acetyl Amino Metabolite [periplasm]. Tolcapone N-Acetyl Amino Metabolite diffusion extracellular to periplasm, no gene assigned.
- Tolcapone Amine Glucuronide [extracellular space] ⇌ Tolcapone Amine Glucuronide [periplasm]. Tolcapone Amine Glucuronide diffusion extracellular to periplasm, no gene assigned.
- H+ [periplasm] + Tolcapone Amine Glucuronide [periplasm] → H+ [cytosol] + Tolcapone Amine Glucuronide [cytosol]. Glucuronate transport in via proton symport Tolcapone Amine Glucuronide, periplasmatic, no gene assigned.
- Tolcapone Amine Derivative [cytosol] → Tolcapone Amine Derivative [periplasm]. beta-glucuronidase reaction product export Tolcapone Amine Derivative, periplasmatic, no gene assigned.
- Tolcapone Amine Derivative [extracellular space] ⇌ Tolcapone Amine Derivative [periplasm]. Tolcapone Amine Derivative diffusion extracellular to periplasm, no gene assigned.
- Tolcapone 3-Beta-D-Glucuronide [extracellular space] ⇌ Tolcapone 3-Beta-D-Glucuronide [periplasm]. Tolcapone 3-Beta-D-Glucuronide diffusion extracellular to periplasm, no gene assigned.
- H+ [periplasm] + Tolcapone 3-Beta-D-Glucuronide [periplasm] → H+ [cytosol] + Tolcapone 3-Beta-D-Glucuronide [cytosol]. Glucuronate transport in via proton symport Tolcapone 3-Beta-D-Glucuronide, periplasmatic, no gene assigned.
- Tolcapone [cytosol] → Tolcapone [periplasm]. beta-glucuronidase reaction product export Tolcapone?Ñ?è, periplasmatic, no gene assigned.
- Tolcapone [extracellular space] ⇌ Tolcapone [periplasm]. Tolcapone?Ñ?è diffusion extracellular to periplasm, no gene assigned.
- Tempol Hydroxylamine [cytosol] → Tempol Hydroxylamine [periplasm]. beta-glucuronidase reaction product export Tempol Hydroxylamine, periplasmatic, no gene assigned.
- Tempol Hydroxylamine [extracellular space] ⇌ Tempol Hydroxylamine [periplasm]. Tempol Hydroxylamine diffusion extracellular to periplasm, no gene assigned.
- Tempol 1-O-Glucuronide And 4-O-Glucoside [extracellular space] ⇌ Tempol 1-O-Glucuronide And 4-O-Glucoside [periplasm]. Tempol 1-O-Glucuronide And 4-O-Glucoside diffusion extracellular to periplasm, no gene assigned.
- H+ [periplasm] + Tempol 1-O-Glucuronide And 4-O-Glucoside [periplasm] → H+ [cytosol] + Tempol 1-O-Glucuronide And 4-O-Glucoside [cytosol]. Glucuronate transport in via proton symport Tempol 1-O-Glucuronide And 4-O-Glucoside, periplasmatic, no gene assigned.
- Tempol 4-O-Glucuronide [extracellular space] ⇌ Tempol 4-O-Glucuronide [periplasm]. Tempol 4-O-Glucuronide diffusion extracellular to periplasm, no gene assigned.
- H+ [periplasm] + Tempol 4-O-Glucuronide [periplasm] → H+ [cytosol] + Tempol 4-O-Glucuronide [cytosol]. Glucuronate transport in via proton symport Tempol 4-O-Glucuronide, periplasmatic, no gene assigned.
- Tempol 4-O-Glucoside [cytosol] → Tempol 4-O-Glucoside [periplasm]. beta-glucuronidase reaction product export Tempol 4-O-Glucoside, periplasmatic, no gene assigned.
- Tempol 4-O-Glucoside [extracellular space] ⇌ Tempol 4-O-Glucoside [periplasm]. Tempol 4-O-Glucoside diffusion extracellular to periplasm, no gene assigned.
- Trehalose [extracellular space] ⇌ Trehalose [periplasm]. Trehalose diffusion extracellular to periplasm, no gene assigned.
- Phosphoenolpyruvate [cytosol] + Trehalose [periplasm] → Pyruvate [cytosol] + alpha,alpha-Trehalose 6-phosphate [cytosol]. trehalose transport via PEP:Pyr PTS, periplasmatic (EC 2.7.1.69), no gene assigned.
- L-tryptophan [extracellular space] ⇌ L-tryptophan [periplasm]. L-tryptophan diffusion extracellular to periplasm, no gene assigned.
- H+ [periplasm] + L-tryptophan [periplasm] ⇌ H+ [cytosol] + L-tryptophan [cytosol]. L-tryptophan reversible transport via proton symport, periplasmatic, no gene assigned.
- thiomethyl-sulphoxide-acetaminophen-glucuronide [extracellular space] ⇌ thiomethyl-sulphoxide-acetaminophen-glucuronide [periplasm]. thiomethyl-sulphoxide-acetaminophen-glucuronide diffusion extracellular to periplasm, no gene assigned.
- H+ [periplasm] + thiomethyl-sulphoxide-acetaminophen-glucuronide [periplasm] → H+ [cytosol] + thiomethyl-sulphoxide-acetaminophen-glucuronide [cytosol]. Glucuronate transport in via proton symport thiomethyl-sulphoxide-acetaminophen-glucuronide, periplasmatic, no gene assigned.
- thiosulfate(2-) [extracellular space] ⇌ thiosulfate(2-) [periplasm]. thiosulfate(2-) diffusion extracellular to periplasm, no gene assigned.
- ATP [cytosol] + H2O [cytosol] + thiosulfate(2-) [periplasm] → ADP [cytosol] + H+ [cytosol] + phosphate [cytosol] + thiosulfate(2-) [cytosol]. thiosulfate transport via ABC system, periplasmatic (EC 3.6.3.25), no gene assigned.
- tetradecanoate (n-C14:0) [extracellular space] ⇌ tetradecanoate (n-C14:0) [periplasm]. tetradecanoate (n-C14:0) diffusion extracellular to periplasm, no gene assigned.
- H+ [periplasm] + tetradecanoate (n-C14:0) [periplasm] → H+ [cytosol] + tetradecanoate (n-C14:0) [cytosol]. Tetradecanoate transport via proton symport, periplasmatic, no gene assigned.
- L-tyrosine [extracellular space] ⇌ L-tyrosine [periplasm]. L-tyrosine diffusion extracellular to periplasm, no gene assigned.
- H+ [periplasm] + L-tyrosine [periplasm] ⇌ H+ [cytosol] + L-tyrosine [cytosol]. L-tyrosine reversible transport via proton symport, periplasmatic, no gene assigned.
- uracil [extracellular space] ⇌ uracil [periplasm]. uracil diffusion extracellular to periplasm, no gene assigned.
- H+ [periplasm] + uracil [periplasm] → H+ [cytosol] + uracil [cytosol]. uracil transport in via proton symport, periplasmatic, no gene assigned.
- Uridine [extracellular space] ⇌ Uridine [periplasm]. Uridine diffusion extracellular to periplasm, no gene assigned.
- H+ [periplasm] + Uridine [periplasm] ⇌ H+ [cytosol] + Uridine [cytosol]. Uridine Transport in via Proton Symport Reversible, periplasmatic, no gene assigned.
- Sodium [periplasm] + Uridine [periplasm] → Sodium [cytosol] + Uridine [cytosol]. Uridine Transport in via Sodium Symport, periplasmatic, no gene assigned.
- L-valine [extracellular space] ⇌ L-valine [periplasm]. L-valine diffusion extracellular to periplasm, no gene assigned.
- ATP [cytosol] + H2O [cytosol] + L-valine [periplasm] → ADP [cytosol] + H+ [cytosol] + phosphate [cytosol] + L-valine [cytosol]. L-valine transport via ABC system, periplasmatic, no gene assigned.
- H+ [periplasm] + L-valine [periplasm] ⇌ H+ [cytosol] + L-valine [cytosol]. L-valine reversible transport via proton symport, periplasmatic, no gene assigned.
- Xanthine [extracellular space] ⇌ Xanthine [periplasm]. Xanthine diffusion extracellular to periplasm, no gene assigned.
- H+ [periplasm] + Xanthine [periplasm] → H+ [cytosol] + Xanthine [cytosol]. xanthine transport in via proton symport, periplasmatic, no gene assigned.
- xanthosine [extracellular space] ⇌ xanthosine [periplasm]. xanthosine diffusion extracellular to periplasm, no gene assigned.
- H+ [periplasm] + xanthosine [periplasm] ⇌ H+ [cytosol] + xanthosine [cytosol]. Xanthosine transport via proton symport (periplasm), periplasmatic, no gene assigned.
- aldehydo-D-xylose [extracellular space] ⇌ aldehydo-D-xylose [periplasm]. aldehydo-D-xylose diffusion extracellular to periplasm, no gene assigned.
- ATP [cytosol] + H2O [cytosol] + aldehydo-D-xylose [periplasm] → ADP [cytosol] + H+ [cytosol] + phosphate [cytosol] + aldehydo-D-xylose [cytosol]. D-xylose transport via ABC system, periplasmatic, no gene assigned.
- aldehydo-D-xylose [periplasm] ⇌ aldehydo-D-xylose [cytosol]. D-Xylose Reversible Transport, periplasmatic, no gene assigned.
- Zinc [extracellular space] ⇌ Zinc [periplasm]. Zinc diffusion extracellular to periplasm, no gene assigned.
- ATP [cytosol] + H2O [cytosol] + Zinc [periplasm] → ADP [cytosol] + H+ [cytosol] + phosphate [cytosol] + Zinc [cytosol]. zinc transport via ABC system, periplasmatic (EC 3.6.3.5), no gene assigned.